Organism: Escherichia coli K-12 MG1655
Source: ECMDB

Reactions of these enzymes among the pathway's metabolites:
1. Dihydroxyacetone phosphate + Hydrogen Ion + NADPH => NADP + Glycerol 3-phosphate; enzyme: Glycerol-3-phosphate dehydrogenase [NAD(P)+] (gpsA)
2. DG(19:1(9Z)/18:1(9Z)/0:0) + Hydrogen Ion + Cytidine triphosphate => Pyrophosphate + CDP-DG(19:1(9Z)/18:1(9Z)); enzyme: Phosphatidate cytidylyltransferase (cdsA)
3. CDP-DG(19:1(9Z)/18:1(9Z)) + Glycerol 3-phosphate => Hydrogen Ion + Cytidine monophosphate + PGP(18:1(9Z)/18:1(9Z)); enzyme: CDP-diacylglycerol--glycerol-3-phosphate 3-phosphatidyltransferase (pgsA)
4. CDP-DG(19:1(9Z)/18:1(9Z)) + Glycerol 3-phosphate => PGP(16:0/16:0) + Cytidine monophosphate + Hydrogen Ion; enzyme: CDP-diacylglycerol--glycerol-3-phosphate 3-phosphatidyltransferase (pgsA)
5. PGP(16:0/16:0) + Water => PG(15:0/16:1) + Phosphate; enzyme: Phosphatidylglycerophosphatase A (pgpA), Phosphatidylglycerophosphatase B (pgpB)
6. CDP-DG(19:1(9Z)/18:1(9Z)) + L-Serine => PS(17:0/16:0) + Cytidine monophosphate + Hydrogen Ion; enzyme: CDP-diacylglycerol--serine O-phosphatidyltransferase (pssA)

Proteins:
1-acyl-sn-glycerol-3-phosphate acyltransferase (plsC, b3018, P26647); Acyl carrier protein (acpP, b1094, P0A6A8); CDP-diacylglycerol--glycerol-3-phosphate 3-phosphatidyltransferase (pgsA, b1912, P0ABF8); CDP-diacylglycerol--serine O-phosphatidyltransferase (pssA, b2585, P23830); Cardiolipin synthase C (clsC, b1046, P75919); Glycerol-3-phosphate acyltransferase (plsB, b4041, P0A7A7); Glycerol-3-phosphate dehydrogenase [NAD(P)+] (gpsA, b3608, P0A6S7); Phosphatidate cytidylyltransferase (cdsA, b0175, P0ABG1); Phosphatidylglycerophosphatase A (pgpA, b0418, P18200); Phosphatidylglycerophosphatase B (pgpB, b1278, P0A924); Phosphatidylserine decarboxylase proenzyme (psd, b4160, P0A8K1)

Metabolites:
CDP-DG(19:1(9Z)/18:1(9Z)); CL(16:0/15:0cyclo/17:0cycw7c/15:0cyclo); Carbon dioxide; Coenzyme A; Cytidine monophosphate; Cytidine triphosphate; DG(19:1(9Z)/18:1(9Z)/0:0); Dihydroxyacetone phosphate; Ethanolamine; Glycerol 3-phosphate; Hydrogen ion; L-Serine; LPA(18:1(9Z)/0:0); NADP; NADPH; Octadecenoyl-CoA (N-C18:1CoA); PE(15:0/17:0cycw7c); PG(15:0/16:1); PGP(16:0/16:0); PGP(18:1(9Z)/18:1(9Z)); PS(17:0/16:0); PS(19:iso/18:1(9Z)); Phosphate; Pyrophosphate; Stearoyl-CoA; Water

Pathway: phospholipid biosynthesis CL(16:0/15:0cyclo/17:0cycw7c/15:0cyclo) (PW001236)